Alcanivorax-pacificus (paromita98/RECONSTRUCTION-OF-GENOME-SCALE-METABOLIC-MODEL): PWY2
Organism: Isoalcanivorax pacificus
4 reactions and 1 gene.

- 2 H2O2 -> 2 H2O + O2 in the cytosol. hydrogen-peroxide:hydrogen-peroxide oxidoreductase (EC 1.11.1.6, 1.11.1.21), encoded by NZ_CP004387_1_3880173_3878752.
- H2O2 + Methanol -> 2 H2O + Formaldehyde in the cytosol. methanol:hydrogen-peroxide oxidoreductase (EC 1.11.1.6, 1.11.1.21), encoded by NZ_CP004387_1_3880173_3878752.
- 3 O2 + 2 3-Hydroxyanthranilate -> 3 H2O2 + Cinnavalininate in the cytosol. Hydorogen-peroxide:hydrogen-peroxide oxidoreductase (EC 1.11.1.6), encoded by NZ_CP004387_1_3880173_3878752.
- 4 O2 + 2 3-Hydroxyanthranilate -> 2 H+ + 2 H2O2 + 2 O2- + Cinnavalininate in the cytosol. Hydorogen-peroxide:hydrogen-peroxide oxidoreductase (EC 1.11.1.6, 1.11.1.21), encoded by NZ_CP004387_1_3880173_3878752.